One subsystem of Path2Models BMID000000141394, a genome-scale metabolic model of Yersinia pestis CO92: 1 reaction and 2 genes.
The model assigns no subsystems; reactions are grouped by the KEGG pathway of their KEGG reaction, so a group may be only a fragment of its pathway. Arrows are two-way because the pipeline did not curate directions.

1. FMNH2:NAD+ oxidoreductase, EC 1.5.1.-, 1.5.1.29, 1.5.1.39, 1.5.1.41, 1.5.1.42
   2 H(+) + NADH(2-) + flavin mononucleotide <=> FMNH2 + NAD(+)  (intracellular)
   Genes: fre [YPO3768] or ssuE [YPO3623]

Subsystem: Biosynthesis of type II polyketide products